One subsystem of Rhodosporidium toruloides-GEM_v1.3.0 (ranaabarghout/kinGEMs), a genome-scale metabolic model of Rhodotorula toruloides NP11: 3 reactions and 2 genes.
The model file names no subsystems; reactions are grouped by the subsystem or pathway that their identifiers have in BiGG, VMH, KEGG or MetaCyc, so a group may be only a fragment of its pathway.

reaction | equation | compartment | EC | gene rule | PMID
glutathione:dehydroascorbate oxidoreductase | 2 glutathione + dehydroascorbate → glutathione disulfide + ascorbate | cytoplasm | 1.8.5.1, 2.5.1.18 | RHTO_00710 | -
Glutathione S-transferase omega-like 2 (EC 2.5.1.18) (Extracellular mutant protein 4) (Glutathione-dependent dehydroascorbate reductase) (EC 1.8.5.1) | 2 glutathione + dehydroascorbate → glutathione disulfide + ascorbate | peroxisome | 1.8.5.1, 2.5.1.18 | RHTO_00710 | -
D-Glucuronolactone:NAD+ oxidoreductase | 2 H2O + NAD + D-Glucuronolactone → 3 H+ + NADH + D-Glucarate | cytoplasm | 1.2.1.3 | RHTO0S_21e01882g | -

Genes: RHTO_00710, RHTO0S_21e01882g

Subsystem: Ascorbate and aldarate metabolism